One subsystem of KBase model GCF_000178975.2, a genome-scale metabolic model of Granulicella tundricola MP5ACTX9: 10 reactions.
The model file names no subsystems; reactions are grouped by the subsystem or pathway that their identifiers have in BiGG, VMH, KEGG or MetaCyc, so a group may be only a fragment of its pathway.

1. LPS heptose kinase I (LPS core synthesis)
   ATP + heptosyl-heptosyl-kdo2-lipidA => ADP + 4 H+ + phospho-heptosyl-heptosyl-kdo2-lipidA  (cytosol)

2. heptosyltransferase III (LPS core synthesis)
   ADP-L-glycero-D-manno-heptose + phospho-heptosyl-heptosyl-kdo2-lipidA => ADP + heptosyl-phospho-heptosyl-heptosyl-kdo2-lipidA  (cytosol)

3. LPS heptose kinase II (LPS core synthesis)
   ATP + heptosyl-phospho-heptosyl-heptosyl-kdo2-lipidA => ADP + H+ + phospho-heptosyl-phospho-heptosyl-heptosyl-kdo2-lipidA  (cytosol)

4. 3-deoxy-D-manno-octulosonic acid transferase III (LPS core biosynthesis)
   CMP-KDO + phospho-heptosyl-phospho-heptosyl-heptosyl-kdo2-lipidA => CMP + H+ + kdo-phospho-heptosyl-phospho-heptosyl-heptosyl-kdo2-lipidA  (cytosol)

5. rhamnosyltransferase I (LPS core biosynthesis)
   4 H+ + dTDP-rhamnose + kdo-phospho-heptosyl-phospho-heptosyl-heptosyl-kdo2-lipidA => dTDP + inner core oligosaccharide lipid A  (cytosol)

6. glucosyltransferase I (LPS core synthesis)
   UDP-glucose + inner core oligosaccharide lipid A => UDP + 4 H+ + glucosyl-inner core oligosaccharide lipid A  (cytosol)

7. galactosyltransferase I (LPS core synthesis)
   UDP-glucose + glucosyl-inner core oligosaccharide lipid A => UDP + galactosyl-glucosyl-inner core oligosaccharide lipid A  (cytosol)

8. glucosyltransferase II (LPS core synthesis)
   UDP-glucose + galactosyl-glucosyl-inner core oligosaccharide lipid A => UDP + glucosyl-galactosyl-glucosyl-inner core oligosaccharide lipid A  (cytosol)

9. glucosyltransferase III (LPS core synthesis)
   UDP-glucose + glucosyl-galactosyl-glucosyl-inner core oligosaccharide lipid A => UDP + glucosyl-glucosyl-galactosyl-glucosyl-inner core oligosaccharide lipid A  (cytosol)

10. heptosyltransferase IV (LPS core synthesis)
   ADP-L-glycero-D-manno-heptose + glucosyl-glucosyl-galactosyl-glucosyl-inner core oligosaccharide lipid A => ADP + core oligosaccharide lipid A  (cytosol)

Subsystem: Lipopolysaccharide Biosynthesis / Recycling